Glycolysis / Gluconeogenesis - Janthinobacterium sp. 17J80-10
KEGG pathway jaj00010
Organism: Janthinobacterium sp. 17J80-10 (Prokaryotes > Bacteria > Betaproteobacteria > Janthinobacterium)
Genes are placed on KEGG's reference pathway by orthology. The organism may not use every step.
Class: Metabolism > Carbohydrate metabolism

Glycolysis is the process of converting glucose into pyruvate and generating small amounts of ATP (energy) and NADH (reducing power). It is a central pathway that produces important precursor metabolites: six-carbon compounds of glucose-6P and fructose-6P and three-carbon compounds of glycerone-P, glyceraldehyde-3P, glycerate-3P, phosphoenolpyruvate, and pyruvate. Acetyl-CoA, another important precursor metabolite, is produced by oxidative decarboxylation of pyruvate. When the enzyme genes of this pathway are examined in completely sequenced genomes, the reaction steps of three-carbon compounds from glycerone-P to pyruvate form a conserved core module, which is found in almost all organisms and which sometimes contains operon structures in bacterial genomes. Gluconeogenesis is a synthesis pathway of glucose from noncarbohydrate precursors. It is essentially a reversal of glycolysis with minor variations of alternative paths.

Glycolysis (Embden-Meyerhof pathway), glucose => pyruvate (module M00001, complete in this genome):
1. alpha-D-Glucose => alpha-D-Glucose 6-phosphate. ATP + alpha-D-Glucose <=> ADP + alpha-D-Glucose 6-phosphate (R01786, EC 2.7.1.2). Catalysed by glucokinase: EKL02_09415.
2. alpha-D-Glucose 6-phosphate <=> D-Fructose 6-phosphate (R13199, EC 5.3.1.9). Catalysed by glucose-6-phosphate isomerase: EKL02_14095.
3. D-Fructose 6-phosphate => D-Fructose 1,6-bisphosphate. ATP + D-Fructose 6-phosphate <=> ADP + D-Fructose 1,6-bisphosphate (R00756, EC 2.7.1.11). Catalysed by ATP-dependent phosphofructokinase / diphosphate-dependent phosphofructokinase: EKL02_02335.
4. D-Fructose 1,6-bisphosphate <=> Glycerone phosphate + D-Glyceraldehyde 3-phosphate (R01068, EC 4.1.2.13). Catalysed by fructose-bisphosphate aldolase, class II: EKL02_05325.
5. Glycerone phosphate <=> D-Glyceraldehyde 3-phosphate. D-Glyceraldehyde 3-phosphate <=> Glycerone phosphate (R01015, EC 5.3.1.1). Catalysed by triosephosphate isomerase (TIM): EKL02_11220.
6. D-Glyceraldehyde 3-phosphate <=> 3-Phospho-D-glyceroyl phosphate. D-Glyceraldehyde 3-phosphate + Orthophosphate + NAD+ <=> 3-Phospho-D-glyceroyl phosphate + NADH + H+ (R01061, EC 1.2.1.12). Catalysed by glyceraldehyde 3-phosphate dehydrogenase (phosphorylating): gap (EKL02_14565).
7. 3-Phospho-D-glyceroyl phosphate <=> 3-Phospho-D-glycerate. ATP + 3-Phospho-D-glycerate <=> ADP + 3-Phospho-D-glyceroyl phosphate (R01512, EC 2.7.2.3). Catalysed by phosphoglycerate kinase: EKL02_05315.
8. 3-Phospho-D-glycerate <=> 2-Phospho-D-glycerate. 2-Phospho-D-glycerate <=> 3-Phospho-D-glycerate (R01518, EC 5.4.2.11). Catalysed by 2,3-bisphosphoglycerate-dependent phosphoglycerate mutase: EKL02_03170; 2,3-bisphosphoglycerate-dependent phosphoglycerate mutase: EKL02_17170.
9. 2-Phospho-D-glycerate <=> Phosphoenolpyruvate. 2-Phospho-D-glycerate <=> Phosphoenolpyruvate + H2O (R00658, EC 4.2.1.11). Catalysed by enolase 1/2/3: EKL02_13445.
10. Phosphoenolpyruvate => Pyruvate. ATP + Pyruvate <=> ADP + Phosphoenolpyruvate (R00200, EC 2.7.1.40). Catalysed by pyruvate kinase: pyk (EKL02_05320).

Gluconeogenesis, oxaloacetate => fructose-6P (module M00003, complete in this genome):
1. Oxaloacetate => Phosphoenolpyruvate. GTP + Oxaloacetate <=> GDP + Phosphoenolpyruvate + CO2 (R00431, EC 4.1.1.32). Catalysed by phosphoenolpyruvate carboxykinase (GTP): EKL02_02520. Alternatively: ITP + Oxaloacetate <=> IDP + Phosphoenolpyruvate + CO2 (R00726, EC 4.1.1.32). Catalysed by phosphoenolpyruvate carboxykinase (GTP): EKL02_02520.
2. Phosphoenolpyruvate <=> 2-Phospho-D-glycerate. Reaction R00658 (EKL02_13445), as in step 9 of module M00001.
3. 2-Phospho-D-glycerate <=> 3-Phospho-D-glycerate. Reaction R01518 (EKL02_03170, EKL02_17170), as in step 8 of module M00001.
4. 3-Phospho-D-glycerate <=> 3-Phospho-D-glyceroyl phosphate. Reaction R01512 (EKL02_05315), as in step 7 of module M00001.
5. 3-Phospho-D-glyceroyl phosphate <=> D-Glyceraldehyde 3-phosphate. Reaction R01061 (gap), as in step 6 of module M00001.
6. D-Glyceraldehyde 3-phosphate <=> Glycerone phosphate. Reaction R01015 (EKL02_11220), as in step 5 of module M00001.
7. Glycerone phosphate + D-Glyceraldehyde 3-phosphate <=> D-Fructose 1,6-bisphosphate. Reaction R01068 (EKL02_05325), as in step 4 of module M00001.
8. D-Fructose 1,6-bisphosphate => D-Fructose 6-phosphate. D-Fructose 1,6-bisphosphate + H2O <=> D-Fructose 6-phosphate + Orthophosphate (R00762, EC 3.1.3.11). Catalysed by fructose-1,6-bisphosphatase I: EKL02_15805.

Pyruvate oxidation, pyruvate => acetyl-CoA (module M00307, complete in this genome):
1. Pyruvate + Thiamin diphosphate => 2-(alpha-Hydroxyethyl)thiamine diphosphate. Pyruvate + Thiamin diphosphate <=> 2-(alpha-Hydroxyethyl)thiamine diphosphate + CO2 (R00014, EC 1.2.4.1). Catalysed by pyruvate dehydrogenase E1 component: aceE (EKL02_06610).
2. 2-(alpha-Hydroxyethyl)thiamine diphosphate + Enzyme N6-(lipoyl)lysine <=> [Dihydrolipoyllysine-residue acetyltransferase] S-acetyldihydrolipoyllysine + Thiamin diphosphate (R03270, EC 1.2.4.1). Catalysed by pyruvate dehydrogenase E1 component: aceE.
3. [Dihydrolipoyllysine-residue acetyltransferase] S-acetyldihydrolipoyllysine <=> Acetyl-CoA + Enzyme N6-(dihydrolipoyl)lysine. Acetyl-CoA + Enzyme N6-(dihydrolipoyl)lysine <=> CoA + [Dihydrolipoyllysine-residue acetyltransferase] S-acetyldihydrolipoyllysine (R02569, EC 2.3.1.12). Catalysed by pyruvate dehydrogenase E2 component (dihydrolipoyllysine-residue acetyltransferase): EKL02_00700, aceF (EKL02_06615), EKL02_11720.
* Alternative to steps 1-3: Pyruvate => Acetyl-CoA. Pyruvate + CoA + NAD+ <=> Acetyl-CoA + CO2 + NADH + H+ (R00209, EC 1.2.1.104). Catalysed by pyruvate dehydrogenase E1 component: aceE; dihydrolipoyl dehydrogenase: lpdA (EKL02_00695), lpdA (EKL02_06625), EKL02_10190, lpdA (EKL02_12185); pyruvate dehydrogenase E2 component (dihydrolipoyllysine-residue acetyltransferase): EKL02_00700, aceF, EKL02_11720.
4. Enzyme N6-(dihydrolipoyl)lysine <=> Enzyme N6-(lipoyl)lysine. Enzyme N6-(dihydrolipoyl)lysine + NAD+ <=> Enzyme N6-(lipoyl)lysine + NADH + H+ (R07618, EC 1.8.1.4). Catalysed by dihydrolipoyl dehydrogenase: lpdA, EKL02_10190.

Further reactions:
* beta-D-Glucose => beta-D-Glucose 6-phosphate. ATP + beta-D-Glucose <=> ADP + beta-D-Glucose 6-phosphate (R01600, EC 2.7.1.2). Catalysed by glucokinase: EKL02_09415.
* alpha-D-Glucose 6-phosphate <=> beta-D-Glucose 6-phosphate (R02739, EC 5.1.3.15, 5.3.1.9). Catalysed by glucose-6-phosphate 1-epimerase: EKL02_16125; glucose-6-phosphate isomerase: EKL02_14095.
* alpha-D-Glucose 6-phosphate <=> beta-D-Fructose 6-phosphate (R02740, EC 5.3.1.9). Catalysed by glucose-6-phosphate isomerase: EKL02_14095.
* D-Fructose 6-phosphate <=> D-Fructose 1,6-bisphosphate. Diphosphate + D-Fructose 6-phosphate <=> Orthophosphate + D-Fructose 1,6-bisphosphate (R00764, EC 2.7.1.90). Catalysed by ATP-dependent phosphofructokinase / diphosphate-dependent phosphofructokinase: EKL02_02335.
* Pyruvate <=> Phosphoenolpyruvate. ATP + Pyruvate + H2O <=> AMP + Phosphoenolpyruvate + Orthophosphate (R00199, EC 2.7.9.2). Catalysed by pyruvate, water dikinase: EKL02_10720.
* Acetate => Acetyl-CoA. ATP + Acetate + CoA <=> AMP + Diphosphate + Acetyl-CoA (R00235, EC 6.2.1.1). Catalysed by acetyl-CoA synthetase: acs (EKL02_02430), acs (EKL02_07535), EKL02_10315, acs (EKL02_12985).
* Acetaldehyde <=> Acetate. Acetaldehyde + NAD+ + H2O <=> Acetate + NADH + H+ (R00710, EC 1.2.1.3). Catalysed by alcohol / (R,R)-butanediol / aldehyde dehydrogenase: EKL02_06220.
* Acetaldehyde <=> Acetate. Acetaldehyde + NADP+ + H2O <=> Acetate + NADPH + H+ (R00711, EC 1.2.1.-). Catalysed by aldehyde dehydrogenase: EKL02_12995, EKL02_13060.
* Ethanol <=> Acetaldehyde. Ethanol + NADP+ <=> Acetaldehyde + NADPH + H+ (R00746, EC 1.1.1.2). Catalysed by alcohol dehydrogenase (NADP+): EKL02_02290.
* Ethanol <=> Acetaldehyde. Ethanol + NAD+ <=> Acetaldehyde + NADH + H+ (R00754, EC 1.1.1.1). Catalysed by S-(hydroxymethyl)glutathione dehydrogenase / alcohol dehydrogenase: EKL02_11665; alcohol dehydrogenase, propanol-preferring: adhP (EKL02_16155); alcohol / (R,R)-butanediol / aldehyde dehydrogenase: EKL02_06220.
* D-Glucose 1-phosphate <=> alpha-D-Glucose 6-phosphate (R00959, EC 5.4.2.2). Catalysed by phosphomannomutase / phosphoglucomutase: EKL02_04800.
* Ethanol <=> Acetaldehyde. Ethanol + 2 Ferricytochrome c <=> 2 Ferrocytochrome c + Acetaldehyde + 2 H+ (R05198, EC 1.1.2.8). Catalysed by alcohol dehydrogenase (cytochrome c): EKL02_13055.

Modules complete in this genome:
* Glycolysis, core module involving three-carbon compounds (M00002)
* Gluconeogenesis, oxaloacetate => fructose-6P (M00003)
* Glycolysis (Embden-Meyerhof pathway), glucose => pyruvate (M00001)
* Pyruvate oxidation, pyruvate => acetyl-CoA (M00307)
